One subsystem of AGORA2 Streptococcus mutans U138, a genome-scale metabolic model of Streptococcus mutans U138, version 2.01: 32 reactions and 54 genes.

reaction | equation | compartment | EC | gene rule | PMID
6-phospho-beta-glucosidase | Water + Salicin 6-phosphate -> 2-(Hydroxymethyl)phenol + D-Glucose 6-phosphate | cytosol | 3.2.1.86 | SMU60_RS05055 or WP_002282659.1 or SMU60_RS06730 or SMU60_RS07455 or WP_002282522.1 or WP_002270486.1 | -
alpha-D-Glucose 6-phosphate ketol-isomerase | D-Glucose 6-phosphate <-> beta-D-glucose 6-phosphate | cytosol | 5.3.1.9 | SMU60_RS01085 or WP_002269836.1 | -
beta-D-Glucose 6-phosphate ketol-isomerase | beta-D-glucose 6-phosphate <-> D-Fructose 6-phosphate | cytosol | 5.3.1.9 | SMU60_RS01085 or WP_002269836.1 | -
Phosphofructokinase | ATP + D-Fructose 6-phosphate -> ADP + D-Fructose 1,6-bisphosphate + proton | cytosol | 2.7.1.11 | SMU60_RS07845 | -
Fructose-Bisphosphate Aldolase | D-Fructose 1,6-bisphosphate <-> Dihydroxyacetone phosphate + Glyceraldehyde 3-phosphate | cytosol | 4.1.2.13 | SMU60_RS00390 or SMU60_RS00910 | -
Triose-Phosphate Isomerase | Dihydroxyacetone phosphate <-> Glyceraldehyde 3-phosphate | cytosol | 5.3.1.1 | SMU60_RS01320 | -
glyceraldehyde-3-phosphate dehydrogenase (NADP+) irreversible | Glyceraldehyde 3-phosphate + Water + Nicotinamide adenine dinucleotide phosphate -> 3-Phospho-D-glycerate + 2 proton + Nicotinamide adenine dinucleotide phosphate - reduced | cytosol | - | SMU60_RS00780 | -
Phosphoglycerate Kinase | 3-Phospho-D-glycerate + ATP <-> 3-Phospho-D-glyceroyl phosphate + ADP | cytosol | 2.7.2.3 | WP_002262488.1 or SMU60_RS03485 | -
Glyceraldehyde-3-Phosphate Dehydrogenase | Glyceraldehyde 3-phosphate + Nicotinamide adenine dinucleotide + hydrogenphosphate <-> 3-Phospho-D-glyceroyl phosphate + proton + Nicotinamide adenine dinucleotide - reduced | cytosol | 1.2.1.12, 1.2.1.59 | SMU60_RS03480 | -
D-Glyceraldehyde-3-phosphate:NADP+ oxidoreductase(phosphorylating) | Glyceraldehyde 3-phosphate + Nicotinamide adenine dinucleotide phosphate + hydrogenphosphate <-> 3-Phospho-D-glyceroyl phosphate + proton + Nicotinamide adenine dinucleotide phosphate - reduced | cytosol | 1.2.1.13, 1.2.1.59 | SMU60_RS08465 | -
Phosphoglycerate Mutase | D-Glycerate 2-phosphate <-> 3-Phospho-D-glycerate | cytosol | 5.4.2.1, 5.4.2.11, 5.4.2.12 | WP_002273882.1 or WP_002282519.1 or SMU60_RS04925 or WP_002266686.1 | -
Fructose-Bisphosphatase | D-Fructose 1,6-bisphosphate + Water -> D-Fructose 6-phosphate + hydrogenphosphate | cytosol | 3.1.3.11 | SMU60_RS05255 | -
Glucose-6-Phosphate Isomerase | D-Glucose 6-phosphate <-> D-Fructose 6-phosphate | cytosol | 5.3.1.9 | WP_002269836.1 or SMU60_RS01085 | -
Phosphoglucomutase | D-Glucose 1-phosphate <-> D-Glucose 6-phosphate | cytosol | 5.4.2.2, 5.4.2.5, 5.4.2.8 | I6L88_RS04035 [WP_002264266.1] or SMU60_RS07345 | -
Salicin 6 phosphate glucohydrolase | Water + Salicin 6-phosphate -> 2-(Hydroxymethyl)phenol + beta-D-glucose 6-phosphate | cytosol | 3.2.1.86 | (WP_002270486.1 or SMU60_RS05055 or WP_002282659.1 or SMU60_RS06730 or SMU60_RS07455 or WP_002282522.1) or (WP_002270486.1 or WP_002282522.1 or SMU60_RS07455 or SMU60_RS06730 or WP_002282659.1 or SMU60_RS05055) | -
Arbutin 6-phosphate glucohydrolase | Arbutin 6-phosphate + Water -> D-Glucose 6-phosphate + Hydroquinone | cytosol | 3.2.1.86 | WP_002270486.1 or WP_002282659.1 or SMU60_RS05055 or SMU60_RS06730 or WP_002282522.1 or SMU60_RS07455 | -
Arbutin 6-phosphate glucohydrolase | Arbutin 6-phosphate + Water -> beta-D-glucose 6-phosphate + Hydroquinone | cytosol | 3.2.1.86 | (SMU60_RS05055 or WP_002282659.1 or SMU60_RS06730 or WP_002282522.1 or SMU60_RS07455 or WP_002270486.1) or (WP_002282522.1 or SMU60_RS07455 or SMU60_RS06730 or WP_002282659.1 or SMU60_RS05055 or WP_002270486.1) | -
Acetyl Coenzyme A Synthetase | Acetate + ATP + Coenzyme A -> Acetyl-CoA + AMP + Diphosphate | cytosol | 6.2.1.1 | - | -
pyruvate dehydrogenase (dihydrolipoamide) reversible | S-Acetyldihydrolipoamide + Coenzyme A <-> Acetyl-CoA + dihydrolipoamide | cytosol | 2.3.1.12 | SMU60_RS05540 or SMU60_RS00270 | -
pyruvate dehydrogenase (dihydrolipoamide dehydrogenase) | dihydrolipoamide + Nicotinamide adenine dinucleotide -> proton + lipoamide + Nicotinamide adenine dinucleotide - reduced | cytosol | 1.8.1.4 | SMU60_RS05525 or SMU60_RS00680 | -
alcohol dehydrogenase (ethanol) | Ethanol + Nicotinamide adenine dinucleotide <-> Acetaldehyde + proton + Nicotinamide adenine dinucleotide - reduced | cytosol | 1.1.1.1, 1.1.1.71 | (SMU60_RS00755 or SMU60_RS03800) or (SMU60_RS03800 or SMU60_RS00755) | -
6-phospho-beta-glucosidase | 6-Phospho-beta-D-glucosyl-(1,4)-D-glucose + Water -> D-Glucose 6-phosphate + D-glucose | cytosol | 3.2.1.86 | (WP_002270486.1 or SMU60_RS06730 or WP_002282522.1 or SMU60_RS07455 or SMU60_RS05055 or WP_002282659.1) or (SMU60_RS05055 or WP_002282659.1 or SMU60_RS06730 or WP_002282522.1 or SMU60_RS07455 or WP_002270486.1) | -
aldose 1-epimerase (glucose), reversible | beta D-glucose <-> D-glucose | cytosol | 5.1.3.3 | SMU60_RS00470 or I6L88_RS00900 [WP_002263678.1] | -
Hexokinase (D-Glucose:ATP) | ATP + D-glucose -> ADP + D-Glucose 6-phosphate + proton | cytosol | 2.7.1.1, 2.7.1.2 | SMU60_RS04635 or WP_002262061.1 | -
Enolase | D-Glycerate 2-phosphate <-> Water + Phosphoenolpyruvate | cytosol | 4.2.1.11 | WP_002282459.1 or SMU60_RS08145 | -
Pyruvate Kinase | ADP + proton + Phosphoenolpyruvate -> ATP + Pyruvate | cytosol | 2.7.1.40 | pyk [WP_002262161.1] or SMU60_RS07840 | -
L-Lactate Dehydrogenase | L-lactate + Nicotinamide adenine dinucleotide <-> proton + Nicotinamide adenine dinucleotide - reduced + Pyruvate | cytosol | 1.1.1.27 | (SMU60_RS07505 or I6L88_RS03870 [WP_002262228.1]) or (SMU60_RS07505 or I6L88_RS03870 [WP_002262228.1]) | -
fructose-1-phosphate kinase | ATP + D-Fructose 1-phosphate -> ADP + D-Fructose 1,6-bisphosphate + proton | cytosol | 2.7.1.56 | ((SMU60_RS09220 or lacC [WP_002273847.1] or SMU60_RS00420) and (SMU60_RS02140 or pfkB [WP_002262019.1] or SMU60_RS09220 or WP_002268991.1)) or (WP_002282716.1 or SMU60_RS02355) | -
glucose-1-phosphate adenylyltransferase | ATP + D-Glucose 1-phosphate + proton -> ADP alpha-D-glucoside(2-) + Diphosphate | cytosol | 2.7.7.27 | (I6L88_RS02030 [WP_002262950.1] or SMU60_RS09375) and SMU60_RS09370 | -
ATPD-glucose 6-phosphotransferase | ATP + beta D-glucose -> ADP + beta-D-glucose 6-phosphate + proton | cytosol | 2.7.1.1 | WP_002262061.1 or SMU60_RS04635 | -
Phosphoenolpyruvate Carboxykinase (GTP) | GTP + Oxaloacetate -> Carbon dioxide + GDP + Phosphoenolpyruvate | cytosol | 4.1.1.32 | coaC [WP_002262265.1] or SMU60_RS07335 | -
Phosphofructokinase | ATP + D-Tagatose 6-phosphate -> ADP + proton + D-Tagatose 1,6-biphosphate | cytosol | 2.7.1.11 | ((SMU60_RS09220 or WP_002268991.1 or pfkB [WP_002262019.1] or SMU60_RS02140) and (SMU60_RS00420 or SMU60_RS09220 or lacC [WP_002273847.1])) or SMU60_RS07845 or WP_002263586.1 or (SMU60_RS02355 or WP_002282716.1) | -

Subsystem: Glycolysis/gluconeogenesis